Lactobacillus salivarius strain 609_LSAL (Tjmoutinho/Lactobacillus): One carbon pool by folate
Organism: Ligilactobacillus salivarius
10 reactions and 6 genes.
The model file names no subsystems; reactions are grouped by the subsystem or pathway that their identifiers have in BiGG, VMH, KEGG or MetaCyc, so a group may be only a fragment of its pathway.

- NADP + 5-10-Methylenetetrahydrofolate ⇌ NADPH + 5-10-Methenyltetrahydrofolate in the cytosol. 5,10-methylenetetrahydrofolate:NADP+ oxidoreductase (EC 1.5.1.5), encoded by 1624_._26_._peg_._1266 and 1624_._26_._peg_._1266.
- H2O + 5-10-Methenyltetrahydrofolate ⇌ H+ + 10-Formyltetrahydrofolate in the cytosol. 5,10-Methenyltetrahydrofolate 5-hydrolase(decyclizing) (EC 3.5.4.9), encoded by 1624_._26_._peg_._367 or (1624_._26_._peg_._1266 and 1624_._26_._peg_._1266).
- ATP + Formate + Tetrahydrofolate ⇌ ADP + Phosphate + 10-Formyltetrahydrofolate in the cytosol. Formate:tetrahydrofolate ligase (ADP-forming) (EC 6.3.4.3), encoded by 1624_._26_._peg_._367.
- 2 H+ + Tetrahydrofolate + N-Formyl-GAR ⇌ H2O + 5-10-Methenyltetrahydrofolate + GAR in the cytosol. rxn03005 (EC 2.1.2.2), encoded by 1624_._26_._peg_._63.
- H2O + 5-10-Methenyltetrahydrofolate ⇌ H+ + 5-Formyltetrahydrofolate in the cytosol. S-Aminomethyldihydrolipoylprotein:(6S)-tetrahydrofolate aminomethyltransferase (ammonia-forming) (EC 2.1.2.10), encoded by 1624_._26_._peg_._63.
- L-Glutamate + 5-Formyltetrahydrofolate ⇌ H+ + Tetrahydrofolate + N-Formyl-L-glutamate in the cytosol. 5-Formyltetrahydrofolate:L-glutamate N-formiminotransferase (EC 2.1.2.5), encoded by 1624_._26_._peg_._259.
- NADP + Tetrahydrofolate ⇌ NADPH + H+ + Dihydrofolate in the cytosol. 5,6,7,8-Tetrahydrofolate:NADP+ oxidoreductase (EC 1.5.1.3), encoded by 1624_._26_._peg_._300.
- NADP + Dihydrofolate ⇌ NADPH + H+ + Folate in the cytosol. Dihydrofolate:NADP+ oxidoreductase (EC 1.5.1.3), encoded by 1624_._26_._peg_._300.
- ATP + 5-Formyltetrahydrofolate → ADP + Phosphate + 5-10-Methenyltetrahydrofolate in the cytosol. 5-Formyltetrahydrofolate cyclo-ligase (ADP-forming) (EC 6.3.3.2), encoded by 1624_._26_._peg_._153.
- NADH + H+ + 5-10-Methylenetetrahydrofolate → NAD + 5-Methyltetrahydrofolate in the cytosol. 5-methyltetrahydrofolate:NAD+ oxidoreductase (EC 1.5.1.20), no gene assigned.